# Aminoacyl-tRNA biosynthesis - Acinetobacter baumannii TCDC-AB0715
KEGG pathway abd00970
Organism: Acinetobacter baumannii TCDC-AB0715 (Prokaryotes > Bacteria > other Gammaproteobacteria > Acinetobacter)
The steps and any description are KEGG's general ones. This genome's genes are matched to them by orthology.
Class: Genetic Information Processing > Translation

Reactions
- L-Tyrosine => L-Tyrosyl-tRNA(Tyr). ATP + L-Tyrosine + tRNA(Tyr) <=> AMP + Diphosphate + L-Tyrosyl-tRNA(Tyr) (R02918, EC 6.1.1.1). Catalysed by tyrosyl-tRNA synthetase: tyrS (ABTW07_3865).
- L-Alanine => L-Alanyl-tRNA. ATP + L-Alanine + tRNA(Ala) <=> AMP + Diphosphate + L-Alanyl-tRNA (R03038, EC 6.1.1.7). Catalysed by alanyl-tRNA synthetase: alaS (ABTW07_1341).
- L-Arginine => L-Arginyl-tRNA(Arg). ATP + L-Arginine + tRNA(Arg) <=> AMP + Diphosphate + L-Arginyl-tRNA(Arg) (R03646, EC 6.1.1.19). Catalysed by arginyl-tRNA synthetase: argS (ABTW07_0163).
- L-Asparaginyl-tRNA(Asn) => L-Aspartyl-tRNA(Asn). L-Asparaginyl-tRNA(Asn) + L-Glutamate + Orthophosphate + ADP <=> L-Aspartyl-tRNA(Asn) + L-Glutamine + ATP + H2O (R04212, EC 6.3.5.6). Catalysed by aspartyl-tRNA(Asn)/glutamyl-tRNA(Gln) amidotransferase subunit A: gatA (ABTW07_3255); aspartyl-tRNA(Asn)/glutamyl-tRNA(Gln) amidotransferase subunit B: ABTW07_3256; aspartyl-tRNA(Asn)/glutamyl-tRNA(Gln) amidotransferase subunit C: ABTW07_3254.
- L-Cysteine => L-Cysteinyl-tRNA(Cys). ATP + L-Cysteine + tRNA(Cys) <=> AMP + Diphosphate + L-Cysteinyl-tRNA(Cys) (R03650, EC 6.1.1.16). Catalysed by cysteinyl-tRNA synthetase: ABTW07_1407.
- L-Glutamine => Glutaminyl-tRNA. ATP + L-Glutamine + tRNA(Gln) <=> AMP + Diphosphate + Glutaminyl-tRNA (R03652, EC 6.1.1.18). Catalysed by glutaminyl-tRNA synthetase: ABTW07_2500.
- Glutaminyl-tRNA => L-Glutamyl-tRNA(Gln). Glutaminyl-tRNA + L-Glutamate + Orthophosphate + ADP <=> L-Glutamyl-tRNA(Gln) + L-Glutamine + ATP + H2O (R03905, EC 6.3.5.7). Catalysed by aspartyl-tRNA(Asn)/glutamyl-tRNA(Gln) amidotransferase subunit A: gatA; aspartyl-tRNA(Asn)/glutamyl-tRNA(Gln) amidotransferase subunit B: ABTW07_3256; aspartyl-tRNA(Asn)/glutamyl-tRNA(Gln) amidotransferase subunit C: ABTW07_3254.
- Glycine => Glycyl-tRNA(Gly). ATP + Glycine + tRNA(Gly) <=> AMP + Diphosphate + Glycyl-tRNA(Gly) (R03654, EC 6.1.1.14). Catalysed by glycyl-tRNA synthetase alpha chain: glyQ (ABTW07_3532); glycyl-tRNA synthetase beta chain: ABTW07_3533.
- L-Histidine => L-Histidyl-tRNA(His). ATP + L-Histidine + tRNA(His) <=> AMP + Diphosphate + L-Histidyl-tRNA(His) (R03655, EC 6.1.1.21). Catalysed by histidyl-tRNA synthetase: ABTW07_0542.
- L-Isoleucine => L-Isoleucyl-tRNA(Ile). ATP + L-Isoleucine + tRNA(Ile) <=> AMP + Diphosphate + L-Isoleucyl-tRNA(Ile) (R03656, EC 6.1.1.5). Catalysed by isoleucyl-tRNA synthetase: ileS (ABTW07_0050).
- L-Leucine => L-Leucyl-tRNA. ATP + L-Leucine + tRNA(Leu) <=> AMP + Diphosphate + L-Leucyl-tRNA (R03657, EC 6.1.1.4). Catalysed by leucyl-tRNA synthetase: leuS (ABTW07_0578).
- L-Lysine => L-Lysyl-tRNA. ATP + L-Lysine + tRNA(Lys) <=> AMP + Diphosphate + L-Lysyl-tRNA (R03658, EC 6.1.1.6). Catalysed by lysyl-tRNA synthetase, class II: ABTW07_1088.
- L-Methionine => L-Methionyl-tRNA. ATP + L-Methionine + tRNA(Met) <=> AMP + Diphosphate + L-Methionyl-tRNA (R03659, EC 6.1.1.10). Catalysed by methionyl-tRNA synthetase: metG (ABTW07_0768).
- L-Methionyl-tRNA + 10-Formyltetrahydrofolate <=> Tetrahydrofolate + N-Formylmethionyl-tRNA (R03940, EC 2.1.2.9). Catalysed by methionyl-tRNA formyltransferase: ABTW07_3860.
- L-Phenylalanine => L-Phenylalanyl-tRNA(Phe). ATP + L-Phenylalanine + tRNA(Phe) <=> AMP + Diphosphate + L-Phenylalanyl-tRNA(Phe) (R03660, EC 6.1.1.20). Catalysed by phenylalanyl-tRNA synthetase alpha chain: pheS (ABTW07_0634); phenylalanyl-tRNA synthetase beta chain: ABTW07_0635.
- L-Proline => L-Prolyl-tRNA(Pro). ATP + L-Proline + tRNA(Pro) <=> AMP + Diphosphate + L-Prolyl-tRNA(Pro) (R03661, EC 6.1.1.15). Catalysed by prolyl-tRNA synthetase: ABTW07_3287.
- L-Serine => L-Seryl-tRNA(Ser). ATP + L-Serine + tRNA(Ser) <=> AMP + Diphosphate + L-Seryl-tRNA(Ser) (R03662, EC 6.1.1.11). Catalysed by seryl-tRNA synthetase: serS (ABTW07_3200).
- L-Threonine => L-Threonyl-tRNA(Thr). ATP + L-Threonine + tRNA(Thr) <=> AMP + Diphosphate + L-Threonyl-tRNA(Thr) (R03663, EC 6.1.1.3). Catalysed by threonyl-tRNA synthetase: ABTW07_0624.
- L-Tryptophan => L-Tryptophanyl-tRNA(Trp). ATP + L-Tryptophan + tRNA(Trp) <=> AMP + Diphosphate + L-Tryptophanyl-tRNA(Trp) (R03664, EC 6.1.1.2). Catalysed by tryptophanyl-tRNA synthetase: trpS (ABTW07_3173).
- L-Valine => L-Valyl-tRNA(Val). ATP + L-Valine + tRNA(Val) <=> AMP + Diphosphate + L-Valyl-tRNA(Val) (R03665, EC 6.1.1.9). Catalysed by valyl-tRNA synthetase: ABTW07_3216.
- L-Aspartate => L-Aspartyl-tRNA(Asp). tRNA(Asp) + L-Aspartate + ATP <=> L-Aspartyl-tRNA(Asp) + Diphosphate + AMP (R05577, EC 6.1.1.12). Catalysed by aspartyl-tRNA synthetase: aspS (ABTW07_3363).
- L-Glutamate => L-Glutamyl-tRNA(Glu). tRNA(Glu) + L-Glutamate + ATP <=> L-Glutamyl-tRNA(Glu) + Diphosphate + AMP (R05578, EC 6.1.1.17). Catalysed by glutamyl-tRNA synthetase: gltX (ABTW07_3619).
- L-Serine => L-Seryl-tRNA(Sec). ATP + L-Serine + tRNA(Sec) <=> AMP + Diphosphate + L-Seryl-tRNA(Sec) (R08218, EC 6.1.1.11). Catalysed by seryl-tRNA synthetase: serS.

Other genes on the map
- ABTW07_tRNA2: tRNA-Ala [K14218]
- ABTW07_tRNA9: tRNA-Ala [K14218]
- ABTW07_tRNA34: tRNA-Ala [K14218]
- ABTW07_tRNA36: tRNA-Ala [K14218]
- ABTW07_tRNA39: tRNA-Ala [K14218]
- ABTW07_tRNA18: tRNA-Arg [K14219]
- ABTW07_tRNA22: tRNA-Arg [K14219]
- ABTW07_tRNA32: tRNA-Arg [K14219]
- ABTW07_tRNA11: tRNA-Arg [K14219]
- ABTW07_tRNA23: tRNA-Asn [K14220]
- ABTW07_tRNA24: tRNA-Asn [K14220]
- ABTW07_tRNA27: tRNA-Asn [K14220]
- ABTW07_tRNA25: tRNA-Asn [K14220]
- ABTW07_tRNA29: tRNA-Cys [K14222]
- ABTW07_tRNA4: tRNA-Gly [K14225]
- ABTW07_tRNA12: tRNA-His [K14226]
- ABTW07_tRNA1: tRNA-Ile [K14227]
- ABTW07_tRNA8: tRNA-Ile [K14227]
- ABTW07_tRNA35: tRNA-Ile [K14227]
- ABTW07_tRNA37: tRNA-Ile [K14227]
- ABTW07_tRNA30: tRNA-Leu [K14228]
- ABTW07_tRNA31: tRNA-Leu [K14228]
- ABTW07_tRNA33: tRNA-Leu [K14228]
- ABTW07_tRNA7: tRNA-Leu [K14228]
- ABTW07_tRNA14: tRNA-Met [K14230]
- ABTW07_tRNA15: tRNA-Met [K14230]
- ABTW07_tRNA16: tRNA-Met [K14230]
- ABTW07_tRNA20: tRNA-Met [K14230]
- ABTW07_tRNA19: tRNA-Met [K14230]
- ABTW07_tRNA40: tRNA-Phe [K14231]
- ABTW07_tRNA10: tRNA-Pro [K14232]
- ABTW07_tRNA13: tRNA-Pro [K14232]
- ABTW07_tRNA17: tRNA-Ser [K14233]
- ABTW07_tRNA28: tRNA-Ser [K14233]
- ABTW07_tRNA38: tRNA-Ser [K14233]
- ABTW07_tRNA41: tRNA-Ser [K14233]
- ABTW07_tRNA5: tRNA-Thr [K14234]
- ABTW07_tRNA42: tRNA-Thr [K14234]
- ABTW07_tRNA21: tRNA-Trp [K14235]
- ABTW07_tRNA6: tRNA-Trp [K14235]
- ABTW07_tRNA3: tRNA-Tyr [K14236]
- ABTW07_tRNA26: tRNA-Val [K14237]
